Tyrosine metabolism in Synechococcus sp. (strain RCC307)
Subsystem of Path2Models BMID000000140568, a genome-scale metabolic model of Synechococcus sp. (strain RCC307). It holds 6 reactions and 5 genes.
The model assigns no subsystems; reactions are grouped by the KEGG pathway of their KEGG reaction, so a group may be only a fragment of its pathway. Arrows are two-way because the pipeline did not curate directions.

- 2 H(+) + NADH(2-) + succinate(2-) <-> 4-oxobutanoate + H2O + NAD(+) in the intracellular. Succinate-semialdehyde:NAD+ oxidoreductase (EC 1.2.1.16, 1.2.1.24), encoded by SynRCC307_1988. KEGG R00713.
- 2 H(+) + succinate(2-) + NADPH <-> 4-oxobutanoate + H2O + NADP(+) in the intracellular. Succinate-semialdehyde:NADP+ oxidoreductase (EC 1.2.1.16, 1.2.1.79), encoded by SynRCC307_1988. KEGG R00714.
- 2-oxoglutarate + L-tyrosine zwitterion <-> 3-(4-hydroxyphenyl)pyruvate + L-glutamate in the intracellular. L-tyrosine:2-oxoglutarate aminotransferase (EC 2.6.1.1, 2.6.1.5, 2.6.1.57, 2.6.1.9), encoded by SynRCC307_1458 or SynRCC307_2242. KEGG R00734.
- H(+) + H2O + dioxygen + L-tyrosine zwitterion <-> H(+) + NH4(+) + 3-(4-hydroxyphenyl)pyruvate + hydrogen peroxide in the intracellular. L-Tyrosine:oxygen oxidoreductase (deaminating) (EC 1.4.3.2), encoded by SynRCC307_1458 or SynRCC307_2242. KEGG R00729.
- pyruvate + L-tyrosine zwitterion <-> 3-(4-hydroxyphenyl)pyruvate + L-alanine zwitterion in the intracellular. L-tyrosine:pyruvate aminotransferase (EC 2.6.1.58), encoded by SynRCC307_1458 or SynRCC307_2242. KEGG R09254.
- H(+) + S-adenosyl-L-homocysteine + Hordenine <-> S-adenosyl-L-methionine + N-methyltyraminium in the intracellular. R03943 (EC 2.1.1.-), encoded by SynRCC307_1222 or SynRCC307_2269. KEGG R03943.

Genes: SynRCC307_1988, SynRCC307_1458, SynRCC307_2242, SynRCC307_1222, SynRCC307_2269